Path2Models BMID000000140531: Thiamine metabolism
Organism: Escherichia coli O127:H6 (strain E2348/69 / EPEC)
14 reactions and 17 genes.
The model assigns no subsystems; reactions are grouped by the KEGG pathway of their KEGG reaction, so a group may be only a fragment of its pathway. Arrows are two-way because the pipeline did not curate directions.

1. L-cysteine:[ThiI] sulfurtransferase (MNXR48815_i), EC 2.8.1.7
   L-cysteine zwitterion + [Enzyme]-cysteine <-> L-alanine zwitterion + [Enzyme]-S-sulfanylcysteine  (intracellular)
   Genes: E2348C_1765 or E2348C_2813

2. R07461 (MNXR17315_i)
   [Enzyme]-S-sulfanylcysteine + C15813 <-> C15814  (intracellular)
   Genes: E2348C_0358

3. ATP:4-methyl-5-(2-hydroxyethyl)-thiazole 2-phosphotransferase (MNXR2946_i), EC 2.7.1.50
   H(+) + ADP + 4-methyl-5-(2-phosphonatooxyethyl)thiazole(2-) <-> ATP + 5-(2-hydroxyethyl)-4-methylthiazole  (intracellular)
   Genes: E2348C_2249 or MetaCyc_GJAO_2326_MONOMER

4. ATP:4-amino-2-methyl-5-phosphomethylpyrimidine phosphotransferase (MNXR55840_i), EC 2.7.4.7
   2-Methyl-4-amino-5-hydroxymethylpyrimidine diphosphate + ADP <-> ATP + 4-amino-2-methyl-5-phosphonatomethylpyrimidine(2-)  (intracellular)
   Genes: E2348C_2248 or MetaCyc_GJAO_2325_MONOMER

5. ATP:4-amino-5-hydroxymethyl-2-methylpyrimidine 5-phosphotransferase (MNXR2985_i), EC 2.7.1.49
   H(+) + ADP + 4-amino-2-methyl-5-phosphonatomethylpyrimidine(2-) <-> ATP + 4-amino-5-hydroxymethyl-2-methylpyrimidine  (intracellular)
   Genes: E2348C_2248 or MetaCyc_GJAO_2325_MONOMER

6. R03472 (MNXR15334_i)
   4-amino-5-hydroxymethyl-2-methylpyrimidine <-> 5-amino-1-(5-phosphonato-D-ribosyl)imidazol-3-ium  (intracellular)
   Genes: E2348C_4301

7. 2-methyl-4-amino-5-hydroxymethylpyrimidine-diphosphate:4-methyl-5-(2-phosphoethyl)-thiazole 2-methyl-4-aminopyridine-5-methenyltransferase (MNXR55960_i), EC 2.5.1.3
   H(+) + 2-Methyl-4-amino-5-hydroxymethylpyrimidine diphosphate + 4-methyl-5-(2-phosphonatooxyethyl)thiazole(2-) <-> diphosphate(3-) + thiamine(1+) monophosphate(2-)  (intracellular)
   Genes: E2348C_4300 or MetaCyc_GJAO_4472_MONOMER

8. ATP:[ThiS] adenylyltransferase (MNXR17314_i), EC 2.7.7.73
   diphosphate(3-) + C15813 <-> C15810 + ATP  (intracellular)
   Genes: E2348C_4299

9. ATP:thiamin-phosphate phosphotransferase (MNXR55959_i), EC 2.7.4.16
   ATP + thiamine(1+) monophosphate(2-) <-> ADP + Thiamine diphosphate  (intracellular)
   Genes: E2348C_0352 or MetaCyc_GJAO_364_MONOMER

10. Thiamin diphosphate phosphohydrolase (MNXR55934_i), EC 3.6.1.15
   H2O + Thiamine diphosphate <-> H(+) + thiamine(1+) monophosphate(2-) + phosphate  (intracellular)
   Genes: E2348C_0352 or MetaCyc_GJAO_1316_MONOMER

11. ATP:thiamine phosphotransferase (MNXR59332_i), EC 2.7.1.89
   H(+) + thiamine(1+) monophosphate(2-) + ADP <-> ATP + Thiamine  (intracellular)
   Genes: E2348C_1198

12. thiamin monophosphate phosphohydrolase (MNXR59333_i), EC 3.1.3.-
   H2O + thiamine(1+) monophosphate(2-) <-> phosphate + Thiamine  (intracellular)
   Genes: E2348C_1198

13. 1-Deoxy-D-xylulose-5-phosphate pyruvate-lyase (carboxylating) (MNXR1819_i), EC 2.2.1.7
   H(+) + pyruvate + D-glyceraldehyde 3-phosphate <-> CO(2) + 1-deoxy-D-xylulose 5-phosphate(2-)  (intracellular)
   Genes: E2348C_0355 or MetaCyc_GJAO_367_MONOMER

14. 2-(2-carboxy-4-methylthiazol-5-yl)ethyl phosphate isomerase (MNXR19154_i), EC 5.3.99.10
   2-(2-carboxy-4-methylthiazol-5-yl)ethyl phosphate <-> (R,Z)- 2-(2-carboxy-4-methylthiazol-5(2H)-ylidene)ethyl phosphate  (intracellular)